# Monobactam biosynthesis - Staphylococcus aureus subsp. aureus CN1 (CA-MRSA)
KEGG pathway saun00261
Organism: Staphylococcus aureus subsp. aureus CN1 (CA-MRSA) (Prokaryotes > Bacteria > Bacilli > Staphylococcus)
The steps and any description are KEGG's general ones. This genome's genes are matched to them by orthology.
Class: Metabolism > Biosynthesis of other secondary metabolites

Monobactams are beta-lactam antibiotics containing a monocyclic beta-lactam nucleus, which is structurally different from penicillin and cephalosporin core structures with another fused ring. This diagram shows biosynthesis of nocardicin A, a naturally occurring monobactam, via the pentapeptide formed by condensation of L-4-hydroxyphenylglycine (L-pHPG), L-arginine and L-serine. Other naturally occurring monobactams are also shown but the biosynthetic pathway is not yet fully characterized. Sulfazecin and other 3-aminomonobactamic acid derivatives are derived from serine or threonine, and tabtoxinine-beta-lactam is a phytotoxin. Aztreonam, a synthetic monobactam originally isolated as SQ 26,180 from Chromobacterium violaceum, is the first clinically used monobactam.

Reactions
* L-Aspartate => 4-Phospho-L-aspartate. ATP + L-Aspartate <=> ADP + 4-Phospho-L-aspartate (R00480, EC 2.7.2.4). Catalysed by aspartate kinase: SAKOR_01262, SAKOR_01329.
* Pyruvate + L-Aspartate 4-semialdehyde => (2S,4S)-4-Hydroxy-2,3,4,5-tetrahydrodipicolinate. L-Aspartate 4-semialdehyde + Pyruvate <=> (2S,4S)-4-Hydroxy-2,3,4,5-tetrahydrodipicolinate + H2O (R10147, EC 4.3.3.7). Catalysed by 4-hydroxy-tetrahydrodipicolinate synthase: SAKOR_01331.
* (2S,4S)-4-Hydroxy-2,3,4,5-tetrahydrodipicolinate => 2,3,4,5-Tetrahydrodipicolinate. 2,3,4,5-Tetrahydrodipicolinate + NAD+ + H2O <=> (2S,4S)-4-Hydroxy-2,3,4,5-tetrahydrodipicolinate + NADH + H+ (R04198, EC 1.17.1.8). Catalysed by 4-hydroxy-tetrahydrodipicolinate reductase: SAKOR_01332.
* (2S,4S)-4-Hydroxy-2,3,4,5-tetrahydrodipicolinate => 2,3,4,5-Tetrahydrodipicolinate. 2,3,4,5-Tetrahydrodipicolinate + NADP+ + H2O <=> (2S,4S)-4-Hydroxy-2,3,4,5-tetrahydrodipicolinate + NADPH + H+ (R04199, EC 1.17.1.8). Catalysed by 4-hydroxy-tetrahydrodipicolinate reductase: SAKOR_01332.

Other genes on the map
* SAKOR_01330: Aspartate-semialdehyde dehydrogenase [K00133; EC 1.2.1.11]
